Cardiolipin Biosynthesis CL(16:0/18:2(9Z,12Z)/18:1(11Z)/18:1(9Z)) (SMP0077471, PW078487)

Organism: Bos taurus
Category: Metabolite Pathway / Metabolic
Propagated by homology from SMP0027274

Description
Cardiolipin (CL) is an important component of the inner mitochondrial membrane where it constitutes about 20% of the total lipid composition. It is essential for the optimal function of numerous enzymes that are involved in mitochondrial energy metabolism. (Wikipedia) Cardiolipin biosynthesis occurs mainly in the mitochondria, but there also exists an alternative synthesis route for CDP-diacylglycerol that takes place in the endoplasmic reticulum. This second route may supplement this pathway. All membrane-localized enzymes are coloured dark green in the image. First, dihydroxyacetone phosphate (or glycerone phosphate) from glycolysis is used by the cytosolic enzyme glycerol-3-phosphate dehydrogenase [NAD(+)] to synthesize sn-glycerol 3-phosphate. Second, the mitochondrial outer membrane enzyme glycerol-3-phosphate acyltransferase esterifies an acyl-group to the sn-1 position of sn-glycerol 3-phosphate to form 1-acyl-sn-glycerol 3-phosphate (lysophosphatidic acid or LPA). Third, the enzyme 1-acyl-sn-glycerol-3-phosphate acyltransferase converts LPA into phosphatidic acid (PA or 1,2-diacyl-sn-glycerol 3-phosphate) by esterifying an acyl-group to the sn-2 position of the glycerol backbone. PA is then transferred to the inner mitochondrial membrane to continue cardiolipin synthesis. Fourth, magnesium-dependent phosphatidate cytidylyltransferase catalyzes the conversion of PA into CDP-diacylglycerol. Fifth, CDP-diacylglycerol--glycerol-3-phosphate 3-phosphatidyltransferase synthesizes phosphatidylglycerophosphate (PGP). Sixth, phosphatidylglycerophosphatase and protein-tyrosine phosphatase dephosphorylates PGP to form phosphatidylglycerol (PG). Last, cardiolipin synthase catalyzes the synthesis of cardiolipin by transferring a phosphatidyl group from a second CDP-diacylglycerol to PG. It requires a divalent metal cation cofactor.

Proteins
Glycerol-3-phosphate dehydrogenase [NAD(+)], cytoplasmic (GPD1, Q5EA88); Phosphatidate cytidylyltransferase 2 (CDS2, A0JNC1); Dihydroxyacetone phosphate acyltransferase (GNPAT, A4IF87); CDP-diacylglycerol--glycerol-3-phosphate 3-phosphatidyltransferase, mitochondrial (PGS1, Q2KJ28); CRLS1 protein (CRLS1, A5PJS7); Protein tyrosine phosphatase, mitochondrial 1 (PTPMT1, Q2NKZ7); 1-acyl-sn-glycerol-3-phosphate acyltransferase delta (AGPAT4, Q5E9R2)

Metabolites
CDP-DG(16:0/18:2(9Z,12Z)); CDP-DG(18:1(11Z)/18:1(9Z)); CL(16:0/18:2(9Z,12Z)/18:1(11Z)/18:1(9Z)); Coenzyme A; Cytidine monophosphate; Cytidine triphosphate; Dihydroxyacetone phosphate; Glycerol 3-phosphate; Hydrogen Ion; LPA(16:0/0:0); Linoleoyl-CoA; NAD; NADH; PA(16:0/18:2(9Z,12Z)); PG(16:0/18:2(9Z,12Z)); PGP(16:0/18:2(9Z,12Z)); Palmityl-CoA; Phosphate; Pyrophosphate; Water

Reactions
1. NADH + Dihydroxyacetone phosphate + Hydrogen Ion => NAD + Glycerol 3-phosphate; catalyst: Glycerol-3-phosphate dehydrogenase [NAD(+)], cytoplasmic (GPD1)
2. Palmityl-CoA + Glycerol 3-phosphate => Coenzyme A + LPA(16:0/0:0); catalyst: Dihydroxyacetone phosphate acyltransferase (GNPAT)
3. Linoleoyl-CoA + LPA(16:0/0:0) => Coenzyme A + PA(16:0/18:2(9Z,12Z)); catalyst: 1-acyl-sn-glycerol-3-phosphate acyltransferase delta (AGPAT4)
4. Transport: PA(16:0/18:2(9Z,12Z)) [Mitochondrial Outer Membrane] => PA(16:0/18:2(9Z,12Z)) [Mitochondrial Inner Membrane]
5. Cytidine triphosphate + PA(16:0/18:2(9Z,12Z)) => CDP-DG(16:0/18:2(9Z,12Z)) + Pyrophosphate; catalyst: Phosphatidate cytidylyltransferase 2 (CDS2); EC 2.7.7.41
6. CDP-DG(16:0/18:2(9Z,12Z)) + Glycerol 3-phosphate => Cytidine monophosphate + PGP(16:0/18:2(9Z,12Z)); catalyst: CDP-diacylglycerol--glycerol-3-phosphate 3-phosphatidyltransferase, mitochondrial (PGS1); EC 2.7.8.5
7. Water + PGP(16:0/18:2(9Z,12Z)) => PG(16:0/18:2(9Z,12Z)) + Phosphate; catalyst: Protein tyrosine phosphatase, mitochondrial 1 (PTPMT1)
8. PG(16:0/18:2(9Z,12Z)) + CDP-DG(18:1(11Z)/18:1(9Z)) => Cytidine monophosphate + CL(16:0/18:2(9Z,12Z)/18:1(11Z)/18:1(9Z)); catalyst: CRLS1 protein (CRLS1)

Linked pathways
Glycolysis via Dihydroxyacetone phosphate

References
PMID 22409430, PMID 16305752, PMID 19393038